# Cardiolipin Biosynthesis CL(14:0/a-15:0/18:2(9Z,11Z)/22:0) (SMP0221614)

Organism: Homo sapiens
Category: Metabolite Pathway / Metabolic

## Summary
Cardiolipin (CL) is an important component of the inner mitochondrial membrane where it constitutes about 20% of the total lipid composition. It is essential for the optimal function of numerous enzymes that are involved in mitochondrial energy metabolism (Wikipedia). Cardiolipin biosynthesis occurs mainly in the mitochondria, but there also exists an alternative synthesis route for CDP-diacylglycerol that takes place in the endoplasmic reticulum. This second route may supplement this pathway. All membrane-localized enzymes are coloured dark green in the image. First, dihydroxyacetone phosphate (or glycerone phosphate) from glycolysis is used by the cytosolic enzyme glycerol-3-phosphate dehydrogenase [NAD(+)] to synthesize sn-glycerol 3-phosphate. Second, the mitochondrial outer membrane enzyme glycerol-3-phosphate acyltransferase esterifies an acyl-group to the sn-1 position of sn-glycerol 3-phosphate to form 1-acyl-sn-glycerol 3-phosphate (lysophosphatidic acid or LPA). Third, the enzyme 1-acyl-sn-glycerol-3-phosphate acyltransferase converts LPA into phosphatidic acid (PA or 1,2-diacyl-sn-glycerol 3-phosphate) by esterifying an acyl-group to the sn-2 position of the glycerol backbone. PA is then transferred to the inner mitochondrial membrane to continue cardiolipin synthesis. Fourth, magnesium-dependent phosphatidate cytidylyltransferase catalyzes the conversion of PA into CDP-diacylglycerol. Fifth, CDP-diacylglycerol--glycerol-3-phosphate 3-phosphatidyltransferase synthesizes phosphatidylglycerophosphate (PGP). Sixth, phosphatidylglycerophosphatase and protein-tyrosine phosphatase dephosphorylates PGP to form phosphatidylglycerol (PG). Last, cardiolipin synthase catalyzes the synthesis of cardiolipin by transferring a phosphatidyl group from a second CDP-diacylglycerol to PG. It requires a divalent metal cation cofactor.

## Reactions among these elements
1. Dihydroxyacetone phosphate + NADH => Glycerol 3-phosphate + NAD; catalyst: Glycerol-3-phosphate dehydrogenase [NAD(+)], cytoplasmic (GPD1)
2. CDP-DG(14:0/18:1(9Z)) + Glycerol 3-phosphate => PGP(14:0/18:1(9Z)) + Cytidine monophosphate; catalyst: CDP-diacylglycerol--glycerol-3-phosphate 3-phosphatidyltransferase, mitochondrial
3. Tetradecanoyl-CoA  + Glycerol 3-phosphate => Coenzyme A + LysoPA(14:0/0:0); catalyst: Glycerol-3-phosphate acyltransferase (GPAM), glycerol-3-phosphate acyltransferase
4. LysoPA(14:0/0:0) + Oleoyl-CoA => Coenzyme A + PA(14:0/18:1(9Z)); catalyst: 1-Acyl-sn-glycerol-3-phosphate acyltransferase epsilon

## Proteins
Glycerol-3-phosphate dehydrogenase [NAD(+)], cytoplasmic (GPD1, P21695); 1-Acyl-sn-glycerol-3-phosphate acyltransferase epsilon (AGPAT5, Q9NUQ2); Phosphatidate cytidylyltransferase 2 (CDS2, O95674); CDP-diacylglycerol--glycerol-3-phosphate 3-phosphatidyltransferase, mitochondrial (PGS1, Q32NB8); Phosphatidylglycerophosphatase and protein-tyrosine phosphatase 1 (PTPMT1, Q8WUK0); Cardiolipin synthase (CRLS1, Q9UJA2); Glycerol-3-phosphate acyltransferase

## Genes in the diagram
GPAM

## Metabolites
CDP-DG(14:0/18:1(9Z)); Coenzyme A; Cytidine monophosphate; Cytidine triphosphate; Dihydroxyacetone phosphate; Glycerol 3-phosphate; Hydrogen Ion; LysoPA(14:0/0:0); NAD; NADH; Oleoyl-CoA; PA(14:0/18:1(9Z)); PG(16:0/16:0); PGP(14:0/18:1(9Z)); Phosphate; Pyrophosphate; Tetradecanoyl-CoA ; Water

## References
PMID 16678169, PMID 21173190, PMID 22409430, PMID 18238778, PMID 16460752, PMID 24549054, PMID 7772607, PMID 14702039, PMID 17974005